679190.3 (emmamglass/bacterialvaginosis_interactions), a genome-scale metabolic model of Hoylesella buccalis ATCC 35310: subsystems with one or two reactions
The model file names no subsystems; reactions are grouped by the subsystem or pathway that their identifiers have in BiGG, VMH, KEGG or MetaCyc, so a group may be only a fragment of its pathway.
The model names genes by KEGG entries, such as lrs:PX52LOC_03356. These are probably homologs, not this organism's own genes.

- 3-Ketolactose + H2O ⇌ 3-Keto-beta-D-galactose + beta-D-Glucose in the cytosol. 3-Ketolactose Hydrolase (EC 3.2.1.23), encoded by lrs:PX52LOC_03356 or peo:AS203_11260 or alus:STSP2_02529 or tth:TT_P0220 or peo:AS203_11800.
Subsystem: lactose degradation II

- Aldophosphamide + GSH ⇌ 4-Glutathionyl cyclophosphamide + H2O in the cytosol. 4-Glutathionyl Cyclophosphamide Hydrolase (EC 2.5.1.18), encoded by ges:VT84_03795.
Subsystem: Drug metabolism - cytochrome P450

- Plasmenylethanolamine + H2O ⇌ 1-Alkenyl-2-acylglycerol + H+ + Phosphoethanolamine in the cytosol. Plasmenylethanolamine ethanolamine phosphohydrolase (EC 3.1.4.3), encoded by nbe:Back2_25320.
- H2O + Plasmenylethanolamine ⇌ 2-Acyl-1-(1-alkenyl)-sn-glycero-3-phosphate + H+ + Aminoethanol in the cytosol. R07385 (EC 3.1.4.4), encoded by pox:MB84_26790.
Subsystem: Ether lipid metabolism

- H2O + (R)-Prunasin ⇌ Mandelonitrile + ALPHA-D-GLUCOSE in the cytosol. (R)-Prunasin beta-D-glucohydrolase (EC 3.2.1.118), encoded by bvs:BARVI_10635 or boa:Bovatus_04381 or bcel:BcellWH2_04481 or bun:Bun01g_04100 or pru:PRU_1956 or pary:A4V02_09075.
- (R)-Prunasin + ALPHA-D-GLUCOSE ⇌ (R)-Amygdalin + H2O in the cytosol. amygdalin beta-glucosidase (EC 3.2.1.117), encoded by bvs:BARVI_10635 or boa:Bovatus_04381 or bcel:BcellWH2_04481 or bun:Bun01g_04100 or pru:PRU_1956 or pary:A4V02_09075.
Subsystem: Cyanoamino acid metabolism

- Dolichyl phosphate + H+ + GDP-mannose ⇌ Dolichyl phosphate D-mannose + GDP in the cytosol. GDPmannose:dolichyl-phosphate O-beta-D-mannosyltransferase (EC 2.4.1.83), encoded by art:Arth_2187 or sphe:GFH32_07220 or peo:AS203_09795 or hum:DVJ78_07645 or alq:C7Y71_005415.
Subsystem: N-Glycan biosynthesis

- O2 + 3-Vinylcatechol → 2-Hydroxy-6-oxoocta-2,4,7-trienoate + H+ in the cytosol. rxn03704 (EC 1.13.11.2), encoded by sdj:NCTC13534_00262.
- Acrylamide + H2O → Acrylate + NH3 in the cytosol. Acrylamidase (EC 3.5.1.4), encoded by lagg:B0E33_10030.
Subsystem: Styrene degradation

- 4-Methylcatechol + O2 → 2-Hydroxy-5-methyl-cis,cis-muconic semialdehyde + H+ in the cytosol. 4-Methylcatechol:oxygen 2,3-oxidoreductase(decyclizing) (EC 1.13.11.2), encoded by sdj:NCTC13534_00262.
- 3-Methylcatechol + O2 → 2-Hydroxy-6-oxo-hept-2,4-dienoate + H+ in the cytosol. 3-Methylcatechol:oxygen 2,3-oxidoreductase(decyclizing) (EC 1.13.11.2), encoded by sdj:NCTC13534_00262.
Subsystem: Xylene degradation

- Catechol + O2 → 2-Hydroxymuconic semialdehyde + H+ in the cytosol. Catechol:oxygen 2,3-oxidoreductase(decyclizing) (EC 1.13.11.2), encoded by sdj:NCTC13534_00262.
- 3-Sulfocatechol + H2O + O2 → Sulfite + 2-Hydroxymuconate + 2 H+ in the cytosol. 2,3-dihydroxybenzenesulfonate 2,3-dioxygenase (EC 1.13.11.2), encoded by sdj:NCTC13534_00262.
Subsystem: Benzoate degradation

- 3-Fumarylpyruvate + H2O → Pyruvate + Fumarate + H+ in the cytosol. 3-Fumarylpyruvate Fumarylhydrolase (EC 3.7.1.-, 3.7.1.20, 3.7.1.5), encoded by bfb:VU15_18020.
Subsystem: Tyrosine metabolism

- Propionyl-CoA + Phosphate ⇌ Propionyl phosphate + CoA in the cytosol. PTAALT-RXN (EC 2.3.1.-, 2.3.1.222, 2.3.1.8), encoded by peo:AS203_00185.
- Propionate + ATP ⇌ ADP + Propionyl phosphate in the cytosol. ATP:propanoate phosphotransferase (EC 2.7.2.1, 2.7.2.15), encoded by peo:AS203_00190.
Subsystem: Propanoate metabolism

- L-Gulonolactone + H2O ⇌ Gulonate + H+ in the cytosol. L-Gulono-1,4-lactone lactonohydrolase (EC 3.1.1.17, 3.1.1.25), encoded by psl:Psta_4204 or add:HUW48_06260.
Subsystem: Ascorbate and aldarate metabolism

- 2-Oxepanone + H2O → 6-Hydroxyhexanoate + H+ in the cytosol. epsilon-Caprolactone lactonohydrolase (EC 3.1.1.-, 3.1.1.17), encoded by psl:Psta_4204 or add:HUW48_06260 or lmoi:VV02_16325.
- N-Cyclohexylformamide + H+ ⇌ Cyclohexyl isocyanide + H2O in the cytosol. N-cyclohexylformamide hydro-lyase (EC 4.2.1.103), encoded by bma:BMAA0232.
Subsystem: Caprolactam degradation

- Butyrate + ATP ⇌ Butanoylphosphate + ADP in the cytosol. Atp:Butanoate 1-Phosphotransferase (EC 2.7.2.7), encoded by pru:PRU_2349.
- Butyryl-CoA + Phosphate ⇌ Butanoylphosphate + CoA in the cytosol. Butanoyl-Coa:Phosphate Butanoyltransferase (EC 2.3.1.19), encoded by pmz:HMPREF0659_A5763.
Subsystem: Butanoate metabolism

- 15(S)-HPETE + 2 GSH → Oxidized glutathione + 15(S)-HETE + H2O in the cytosol. Glutathione: 15-HPETE oxidoreductase (EC 1.11.1.9), encoded by pru:PRU_1347 or dori:FH5T_16705.
- 5(S)-HPETE + 2 GSH → 5-HETE + H2O + Oxidized glutathione in the cytosol. Glutathione: 5-HPETE oxidoreductase (EC 1.11.1.9), encoded by pru:PRU_1347 or dori:FH5T_16705.
Subsystem: Arachidonic acid metabolism

- Perillyl alcohol + NAD ⇌ Perillaldehyde + NADH + H+ in the cytosol. Perillyl-alcohol:NAD+ oxidoreductase (EC 1.1.1.144), encoded by ag:AAC25032.
- (4S,7R)-4-Isopropenyl-7-methyl-2-oxo-oxepanone + H2O → (3S)-6-Hydroxy-3-isopropenyl-heptanoate + H+ in the cytosol. 4-isopropenyl-7-methyloxepan-2-one lactonohydrolase (EC 3.1.1.83), encoded by lmoi:VV02_16325.
Subsystem: Limonene and pinene degradation

- FMNH2 + NAD ⇌ FMN + NADH + H+ in the cytosol. FMNH2:NAD+ oxidoreductase (EC 1.5.1.-, 1.5.1.29, 1.5.1.39), encoded by pdt:Prede_2711 or afn:Acfer_0191.
- NADPH + FMN + H+ ⇌ NADP + FMNH2 in the cytosol. FMN reductase (EC 1.5.1.-, 1.5.1.29, 1.5.1.38), encoded by pdt:Prede_2711 or afn:Acfer_0191.
Subsystem: Butirosin and neomycin biosynthesis

- 3-phosphoadenylylsulfate + trdrd ⇌ Adenosine 3-5-bisphosphate + H+ + Sulfite + trdox in the cytosol. Phosphoadenylyl-Sulfate Reductase (Thioredoxin) (EC 1.8.4.8), encoded by lre:Lreu_0829.
- H2O + 3-phosphoadenylylsulfate → Phosphate + APS in the cytosol. 3'-Phospho-5'-Adenylyl Sulfate 3'-Phosphohydrolase (EC 3.1.3.7), encoded by peo:AS203_08690.
Subsystem: Sulfur metabolism

- o-Aminomuconate + H2O → 4-Oxalocrotonate + NH3 in the cytosol. 2-Aminomuconate Aminohydrolase (EC 3.5.99.5), encoded by wma:WM2015_1462.
- Indole-3-acetamide + H2O → Indoleacetate + NH3 in the cytosol. Indole Acetamide Hydrolase (EC 3.5.1.4), encoded by lagg:B0E33_10030.
Subsystem: Tryptophan metabolism

- DPG + H2O ⇌ Phosphate + 2-Phospho-D-glycerate in the cytosol. Mipp1 (EC 3.1.3.80), encoded by fpp:FPB0191_00112.
Subsystem: Rapoport-Luebering glycolytic shunt

- 3-Methyl-2-oxobutanoate + H2O + Acetyl-CoA → 2-Isopropylmalate + CoA + H+ in the cytosol. 2-Isopropylmalate Synthase (EC 2.3.3.13, 4.1.3.12), encoded by cbe:Cbei_2175.
Subsystem: Valine, leucine and isoleucine biosynthesis

- 3-Oxostearoyl-CoA + NADPH + H+ ⇌ 3-Hydroxystearoyl-CoA + NADP in the cytosol. rxn07573 (EC 1.1.1.-), encoded by emg:BBD33_15380 or pdt:Prede_2095.
Subsystem: Biosynthesis of unsaturated fatty acids

- UDP-N-acetylglucosamine + Undecaprenylphosphate ⇌ Undecaprenyl diphospho N-acetyl-glucosamine + UMP in the cytosol. Udp-N-Acetyl-D-Glucosamine:Undecaprenyl-Phosphate N-Acetyl-D-Glucosamine Phosphotransferase (EC 2.7.8.33), encoded by ffa:FFWV33_16615 or gur:Gura_3046.
Subsystem: enterobacterial common antigen biosynthesis

- dTDP-4-oxo-6-deoxy-D-glucose ⇌ TDP-3-keto-6-deoxy--alphaD-galactose in the cytosol. Dtdp-4-Dehydro-6-Deoxy-Alpha-D-Glucopyranose:Dtdp-3-Dehydro-6-Deoxy-Alpha-D-Galactopyranose Isomerase (EC 5.3.2.3), encoded by ag:AAS55720.
- dTDP-3-amino-3,6-dideoxy-alpha-D-galactopyranose + 2-Oxoglutarate ⇌ TDP-3-keto-6-deoxy--alphaD-galactose + L-Glutamate in the cytosol. Dtdp-3-Amino-3,6-Dideoxy-Alpha-D-Galactopyranose:2-Oxoglutarate Aminotransferase (EC 2.6.1.90), encoded by ag:AAS55722.
Subsystem: dTDP-3-acetamido-alpha-D-fucose biosynthesis

- 5-Fluoromuconolactone + H2O ⇌ F- + 2 H+ + Maleylacetate in the cytosol. 5-fluoromuconolactone lactonohydrolase (EC 3.1.1.45), encoded by thc:TCCBUS3UF1_17280.
- 4-Fluoromuconolactone + H2O ⇌ 2 H+ + F- + Maleylacetate in the cytosol. 4-fluoromuconolactone lactonohydrolase (EC 3.1.1.45), encoded by thc:TCCBUS3UF1_17280.
Subsystem: Fluorobenzoate degradation

- Phthalate-4,5-cis-dihydrodiol + NAD → 4,5-Dihydroxyphthalate + NADH + H+ in the cytosol. Cis-4,5-Dihydroxycyclohexa-1(6),2-Diene-1,2-Dicarboxylate:Nad+ Oxidoreductase (EC 1.3.1.64), encoded by chrb:DK843_20170.
Subsystem: Polycyclic aromatic hydrocarbon degradation

- Molybdate + 5'-O-{[({[(5aR,8R,9aR)-2-amino-4-oxo-6-sulfanyl-7-sulfido-3,5,5a,8,9a,10-hexahydro-4H-pyrano[3,2-g]pteridin-8-yl]methoxy}phosphinato)oxy]phosphinato}adenosine + H+ ⇌ Mo-molybdopterin + H2O + AMP in the cytosol. Adenylyl-Molybdopterin:Molybdate Molybdate Transferase (Amp-Forming) (EC 2.10.1.1), encoded by aai:AARI_04680 or iva:Isova_2221.
Subsystem: molybdenum cofactor biosynthesis

- GM2 + H2O ⇌ N-Acetyl-beta-D-galactosamine + GM3 in the cytosol. N-Acetyl-D-galactosaminyl-(N-acetylneuraminyl)-D-galactosyl-D- glucosylceramide N-acetylhexosaminohydrolase (EC 3.2.1.52), encoded by pro:HMPREF0669_00654 or bvu:BVU_4138 or gdj:Gdia_1396 or smb:smi_1537 or aswu:HUW51_05890 or bcac:CGC64_08295.
Subsystem: Glycosphingolipid biosynthesis - ganglio series

- D-Ribulose5-phosphate ⇌ D-Arabinose5-phosphate in the cytosol. D-Arabinose-5-Phosphate Aldose-Ketose-Isomerase (EC 5.3.1.13), encoded by pro:HMPREF0669_00438.
Subsystem: superpathway of (Kdo)2-lipid A biosynthesis

- L-Alanine ⇌ D-Alanine in the cytosol. ALAR (EC 5.1.1.1), encoded by aps:CFPG_122.
- ATP + 2 D-Alanine → ADP + Phosphate + H+ + Ala-Ala in the cytosol. ALAALAr (EC 6.3.2.4), encoded by peo:AS203_00410 or hhy:Halhy_2387.
Subsystem: D-Alanine metabolism

- Aminofructose 6-phosphate + ribose-5-phosphate ⇌ Iminoerythrose 4-phosphate + Sedoheptulose7-phosphate in the cytosol. 1-deoxy-1-imino-D-erythrose 4-phosphate synthase (EC 2.2.1.1), encoded by peo:AS203_09155.
Subsystem: Biosynthesis of ansamycins

- D-fructose-6-phosphate + Glyceraldehyde3-phosphate ⇌ D-Erythrose4-phosphate + D-Xylulose5-phosphate in the cytosol. Transketolase, Putative (EC 2.2.1.1), encoded by peo:AS203_09155.
- Glycerone-phosphate + D-Erythrose4-phosphate ⇌ Sedoheptulose 1,7-bisphosphate in the cytosol. Sedoheptulose 1,7-Bisphosphate D-Glyceraldehyde-3-Phosphate-Lyase (EC 4.1.2.-, 4.1.2.13), encoded by peo:AS203_01630.
Subsystem: Carbon fixation in photosynthetic organisms

- Penam + H2O ⇌ 6-Aminopenicillanate + Carboxylic acid in the cytosol. Penicillin amidohydrolase (EC 3.5.1.11), encoded by talb:FTW19_10555.
Subsystem: Penicillin and cephalosporin biosynthesis

- Fosfonet + H2O → Phosphate + Acetate + H+ in the cytosol. Phosphonoacetate phosphonohydrolase (EC 3.11.1.2), encoded by sphx:E5675_16840.
Subsystem: Phosphonate and phosphinate metabolism

- NAD + CoA + Pyruvate ⇌ NADH + CO2 + Acetyl-CoA in the cytosol. Pyruvate Dehydrogenase (EC 1.2.1.-, 1.2.1.M10, 1.2.4.1), encoded by tlt:OCC_03352 or peo:AS203_07195.
Subsystem: pyruvate fermentation to acetate and lactate I

- Ethyne + H2O + ATP + H+ + Reducedferredoxin ⇌ Ethylene + ADP + Phosphate + Oxidizedferredoxin in the cytosol. Reduced Ferredoxin:Acetylene Oxidoreductase (Atp-Hydrolysing) (EC 1.18.6.1), encoded by mvn:Mevan_1152 or csq:CSCA_0915.
Subsystem: Chloroalkane and chloroalkene degradation

- NAD + CoA + 2-Oxoglutarate ⇌ NADH + CO2 + Succinyl-CoA in the cytosol. 2-Oxoglutarate dehydrogenase complex (EC 1.2.1.M9, 1.2.4.2, 1.8.1.4), encoded by peo:AS203_07195.
Subsystem: superpathway of cytosolic glycolysis (plants), pyruvate dehydrogenase and TCA cycle

- CMP-KDO + kdo2-lipid iva ⇌ Kdo3-lipid IVA + CMP + H+ in the cytosol. Cmp-3-Deoxy-D-Manno-Oct-2-Ulosonate:(Kdo)2-Lipid Iva 3-Deoxy-D-Manno-Oct-2-Ulosonate Transferase [(2->8) Glycosidic Bond-Forming] (EC 2.4.99.14), encoded by poc:NCTC13071_02495.
Subsystem: Kdo transfer to lipid IVA III (Chlamydia)

- H+ + H2CO3 ⇌ H2O + CO2 in the cytosol. Carbonic acid hydro-lyase (EC 4.2.1.1), encoded by pmz:HMPREF0659_A6619.
Subsystem: cyanate degradation

- Itaconate + ATP + CoA ⇌ Itaconyl-CoA + ADP + Phosphate in the cytosol. Itaconate--CoA ligase (ADP-forming) (EC 6.2.1.5), encoded by peo:AS203_11990 or peo:AS203_11995.
Subsystem: C5-Branched dibasic acid metabolism

- Acrylyl-CoA + FADH2 → FAD + Propionyl-CoA in the cytosol. Propanoyl-Coa:(Acceptor) 2,3-Oxidoreductase (EC 1.3.99.3), encoded by lkm:EFP84_03675.
Subsystem: beta-Alanine metabolism

- O-Acetyl-L-serine + Selenide ⇌ Selenocysteine + Acetate in the cytosol. O3-Acetyl-L-serine acetate-lyase (adding hydrogen sulfide) (EC 2.5.1.47), encoded by pfla:Pflav_073950 or pdt:Prede_0975.
Subsystem: superpathway of seleno-compound metabolism

- Isobutyryl-CoA + 9 NADPH + 8 H+ + 2 Malonyl-acyl-carrierprotein- ⇌ (E)-8-methyl-6-nonenoate + 5 H2O + 9 NADP + CoA + 2 ACP in the cytosol. rxn41088_c, no gene assigned.
- 3 H2O + H+ + Isobutyryl-CoA + 2 Malonyl-acyl-carrierprotein- ⇌ 4 O2 + CoA + 2 ACP + (E)-8-methyl-6-nonenoate in the cytosol. RXN-8926, no gene assigned.
Subsystem: capsaicin biosynthesis

- 2 Fe2+ [extracellular] ⇌ 2 Fe2+ [cytosol]. RXN-9458.ce, no gene assigned.
Subsystem: iron reduction and absorption

- 2 NO ⇌ O2 + N2 in the cytosol. R09996, no gene assigned.
Subsystem: nitrite-dependent anaerobic methane oxidation

- Hypotaurine + Pyruvate ⇌ 2-sulfinoacetaldehyde + L-Alanine in the cytosol. rxn42436_c (EC 2.6.1.77), no gene assigned.
- 2-sulfinoacetaldehyde + H2O ⇌ Acetaldehyde + Sulfite in the cytosol. rxn44232_c, no gene assigned.
Subsystem: hypotaurine degradation

- (2S)-2,3-bis{[(3R,7R,11R)-3,7,11,15-tetramethylhexadecyl]oxy}propyl phosphate + 16 Oxidized-ferredoxins ⇌ 2,3-Bis-O-(geranylgeranyl)glycerol 1-phosphate + 16 H+ + 16 Reduced-ferredoxins in the cytosol. rxn45744_c, no gene assigned.
- 8 NAD(P)+ + (2S)-2,3-bis{[(3R,7R,11R)-3,7,11,15-tetramethylhexadecyl]oxy}propyl phosphate ⇌ 8 H+ + 2,3-Bis-O-(geranylgeranyl)glycerol 1-phosphate + 8 NADH-P-OR-NOP in the cytosol. rxn46348_c (EC 1.3.1.101), no gene assigned.
Subsystem: archaetidylserine and archaetidylethanolamine biosynthesis

- 2 H+ + 3 Malonyl-CoA + 4-Coumaroyl-CoA → Isosalipurpol + 4 CoA + 3 CO2 in the cytosol. Malonyl-CoA:4-Coumaroyl-CoA malonyltransferase(cyclizing) (EC 2.3.1.74), no gene assigned.
Subsystem: Flavonoid biosynthesis

- NADH-P-OR-NOP + O2 + 3 H+ + Anthranilate ⇌ NAD(P)+ + CO2 + NH3 + Catechol in the cytosol. Anthranilate Hydroxylase (EC 1.14.12.1), no gene assigned.
Subsystem: indole-3-acetate degradation

- fructoselysine + ATP ⇌ Fructoselysine 6-phosphate + ADP + H+ in the cytosol. rxn11510 (EC 2.7.1.-, 2.7.1.218), no gene assigned.
Subsystem: fructoselysine and psicoselysine degradation

- H2O + ATP + 7 H+ + N2 + 6 Reduced-flavodoxins ⇌ ADP + Phosphate + 2 NH3 + 6 Oxidized-flavodoxins in the cytosol. Reduced Flavodoxin:Dinitrogen Oxidoreductase (Atp-Hydrolysing) (EC 1.19.6.1), no gene assigned.
Subsystem: nitrogen fixation II (flavodoxin)

- H2O + NH3 + Acetylphosphate + Ox-Thioredoxin ⇌ Phosphate + Glycine + H+ + Red-Thioredoxin in the cytosol. rxn47906_c (EC 1.21.4.2), no gene assigned.
Subsystem: purine nucleobases degradation I (anaerobic)

- ATP + Sedoheptulose7-phosphate ⇌ ADP + H+ + Sedoheptulose 1,7-bisphosphate in the cytosol. ATP:Sedoheptulose 7-phosphate 1-phosphotransferase (EC 2.7.1.11), no gene assigned.
Subsystem: sedoheptulose bisphosphate bypass

- Undecaprenyl diphospho N-acetyl-glucosamine + UDP-N-acetyl-D-mannosamine ⇌ N-Acetyl-beta-D-mannosaminyl-1,4-N-acetyl-D- glucosaminyldiphosphoundecaprenol + UDP in the cytosol. Udp-N-Acetyl-D-Mannosamine:N-Acetyl-Beta-D-Glucosaminyldiphosphoundecaprenol Beta-1,4-N-Acetylmannosaminyltransferase (EC 2.4.1.187), no gene assigned.
Subsystem: poly(ribitol phosphate) wall teichoic acid biosynthesis I (B. subtilis)

- 3 H2O + H2S + 6 Oxidized-ferredoxins ⇌ 6 H+ + Sulfite + 6 Reduced-ferredoxins in the cytosol. SULFITE-REDUCTASE-FERREDOXIN-RXN (EC 1.8.7.1), no gene assigned.
Subsystem: assimilatory sulfate reduction II

- 3 H2O + Cellotetraose ⇌ 4 D-Glucose in the cytosol. rxn46555_c, no gene assigned.
Subsystem: cellulose degradation I (cellulosome)